Organism: Homo sapiens

## Associated metabolites
PC(18:2(9Z,12Z)/22:5(4Z,7Z,10Z,13Z,19Z)-O(16,17)); PC(18:2(9Z,12Z)/22:6(4Z,7Z,10Z,12E,16Z,19Z)-OH(14)); PC(18:2(9Z,12Z)/22:6(4Z,7Z,10Z,13E,15E,19Z)-OH(17)); PC(18:2(9Z,12Z)/22:6(4Z,7Z,11E,13Z,15E,19Z)-2OH(10S,17)); PC(18:2(9Z,12Z)/22:6(4Z,8Z,10Z,13Z,16Z,19Z)-OH(7)); PC(18:2(9Z,12Z)/22:6(5Z,7Z,10Z,13Z,16Z,19Z)-OH(4)); PC(18:2(9Z,12Z)/22:6(5Z,8E,10Z,13Z,15E,19Z)-2OH(7S, 17S)); PC(18:2(9Z,12Z)/5-iso PGF2VI); PC(18:2(9Z,12Z)/6 keto-PGF1alpha); PC(18:2(9Z,12Z)/LTE4); PC(18:2(9Z,12Z)/PGD1); PC(18:2(9Z,12Z)/PGD2); PC(18:2(9Z,12Z)/PGE1); PC(18:2(9Z,12Z)/PGE2); PC(18:2(9Z,12Z)/PGF1alpha); PC(18:2(9Z,12Z)/PGJ2); PC(18:2(9Z,12Z)/TXB2); PC(18:3(10,12,15)-OH(9)/14:0); PC(18:3(10,12,15)-OH(9)/14:1(9Z)); PC(18:3(10,12,15)-OH(9)/15:0); PC(18:3(10,12,15)-OH(9)/16:0); PC(18:3(10,12,15)-OH(9)/16:1(9Z)); PC(18:3(10,12,15)-OH(9)/17:0); PC(18:3(10,12,15)-OH(9)/18:0); PC(18:3(10,12,15)-OH(9)/18:1(11Z)); PC(18:3(10,12,15)-OH(9)/18:1(9Z)); PC(18:3(10,12,15)-OH(9)/18:2(9Z,12Z)); PC(18:3(10,12,15)-OH(9)/18:3(6Z,9Z,12Z)); PC(18:3(10,12,15)-OH(9)/18:3(9Z,12Z,15Z)); PC(18:3(10,12,15)-OH(9)/18:4(6Z,9Z,12Z,15Z)); PC(18:3(10,12,15)-OH(9)/20:0); PC(18:3(10,12,15)-OH(9)/20:1(11Z)); PC(18:3(10,12,15)-OH(9)/20:2(11Z,14Z)); PC(18:3(10,12,15)-OH(9)/20:3(5Z,8Z,11Z)); PC(18:3(10,12,15)-OH(9)/20:3(8Z,11Z,14Z)); PC(18:3(10,12,15)-OH(9)/20:4(5Z,8Z,11Z,14Z)); PC(18:3(10,12,15)-OH(9)/20:4(8Z,11Z,14Z,17Z)); PC(18:3(10,12,15)-OH(9)/20:5(5Z,8Z,11Z,14Z,17Z)); PC(18:3(10,12,15)-OH(9)/22:0); PC(18:3(10,12,15)-OH(9)/22:1(13Z)); PC(18:3(10,12,15)-OH(9)/22:2(13Z,16Z)); PC(18:3(10,12,15)-OH(9)/22:3(10Z,13Z,16Z)); PC(18:3(10,12,15)-OH(9)/22:4(7Z,10Z,13Z,16Z)); PC(18:3(10,12,15)-OH(9)/22:5(4Z,7Z,10Z,13Z,16Z)); PC(18:3(10,12,15)-OH(9)/22:5(7Z,10Z,13Z,16Z,19Z)); PC(18:3(10,12,15)-OH(9)/22:6(4Z,7Z,10Z,13Z,16Z,19Z)); PC(18:3(10,12,15)-OH(9)/24:0); PC(18:3(10,12,15)-OH(9)/24:1(15Z)); PC(18:3(10,12,15)-OH(9)/2:0); PC(18:3(10,12,15)-OH(9)/DiMe(11,3)); PC(18:3(10,12,15)-OH(9)/DiMe(11,5)); PC(18:3(10,12,15)-OH(9)/DiMe(13,5)); PC(18:3(10,12,15)-OH(9)/DiMe(9,3)); PC(18:3(10,12,15)-OH(9)/DiMe(9,5)); PC(18:3(10,12,15)-OH(9)/P-16:0); PC(18:3(10,12,15)-OH(9)/P-18:0); PC(18:3(10,12,15)-OH(9)/P-18:1(11Z)); PC(18:3(10,12,15)-OH(9)/P-18:1(9Z)); PC(18:3(6Z,9Z,12Z)/18:1(12Z)-2OH(9,10)); PC(18:3(6Z,9Z,12Z)/18:1(12Z)-O(9S,10R)); PC(18:3(6Z,9Z,12Z)/18:1(9Z)-O(12,13)); PC(18:3(6Z,9Z,12Z)/18:2(10E,12Z)+=O(9)); PC(18:3(6Z,9Z,12Z)/18:2(9Z,11E)+=O(13)); PC(18:3(6Z,9Z,12Z)/18:3(10,12,15)-OH(9)); PC(18:3(6Z,9Z,12Z)/18:3(9,11,15)-OH(13)); PC(18:3(6Z,9Z,12Z)/20:3(5Z,11Z,14Z)-O(8,9)); PC(18:3(6Z,9Z,12Z)/20:3(5Z,8Z,11Z)-O(14R,15S)); PC(18:3(6Z,9Z,12Z)/20:3(5Z,8Z,14Z)-O(11S,12R)); PC(18:3(6Z,9Z,12Z)/20:3(6,8,11)-OH(5)); PC(18:3(6Z,9Z,12Z)/20:3(8Z,11Z,14Z)-2OH(5,6)); PC(18:3(6Z,9Z,12Z)/20:3(8Z,11Z,14Z)-O(5,6)); PC(18:3(6Z,9Z,12Z)/20:4(5E,8Z,12Z,14Z)-OH(11R)); PC(18:3(6Z,9Z,12Z)/20:4(5Z,7E,11Z,14Z)-OH(9)); PC(18:3(6Z,9Z,12Z)/20:4(5Z,8Z,10E,14Z)-OH(12S)); PC(18:3(6Z,9Z,12Z)/20:4(5Z,8Z,11Z,13E)+=O(15)); PC(18:3(6Z,9Z,12Z)/20:4(5Z,8Z,11Z,13E)-OH(15S)); PC(18:3(6Z,9Z,12Z)/20:4(5Z,8Z,11Z,14Z)-OH(16R)); PC(18:3(6Z,9Z,12Z)/20:4(5Z,8Z,11Z,14Z)-OH(17)); PC(18:3(6Z,9Z,12Z)/20:4(5Z,8Z,11Z,14Z)-OH(18R)); PC(18:3(6Z,9Z,12Z)/20:4(5Z,8Z,11Z,14Z)-OH(19S)); PC(18:3(6Z,9Z,12Z)/20:4(5Z,8Z,11Z,14Z)-OH(20)); PC(18:3(6Z,9Z,12Z)/20:4(6E,8Z,11Z,13E)-2OH(5S,15S)); PC(18:3(6Z,9Z,12Z)/20:4(6E,8Z,11Z,14Z)+=O(5)); PC(18:3(6Z,9Z,12Z)/20:4(6E,8Z,11Z,14Z)-OH(5S)); PC(18:3(6Z,9Z,12Z)/20:4(6Z,8E,10E,14Z)-2OH(5S,12R)); PC(18:3(6Z,9Z,12Z)/20:4(7E,9E,11Z,13E)-3OH(5S,6R,15S)); PC(18:3(6Z,9Z,12Z)/20:4(8Z,11Z,14Z,17Z)-2OH(5S,6R)); PC(18:3(6Z,9Z,12Z)/20:5(5Z,8Z,10E,14Z,17Z)-OH(12)); PC(18:3(6Z,9Z,12Z)/20:5(5Z,8Z,11Z,14Z,16E)-OH(18)); PC(18:3(6Z,9Z,12Z)/20:5(5Z,8Z,11Z,14Z,16E)-OH(18R)); PC(18:3(6Z,9Z,12Z)/20:5(6E,8Z,11Z,14Z,17Z)-OH(5)); PC(18:3(6Z,9Z,12Z)/20:5(7Z,9Z,11E,13E,17Z)-3OH(5,6,15)); PC(18:3(6Z,9Z,12Z)/22:5(4Z,7Z,10Z,13Z,19Z)-O(16,17)); PC(18:3(6Z,9Z,12Z)/22:6(4Z,7Z,10Z,12E,16Z,19Z)-OH(14)); PC(18:3(6Z,9Z,12Z)/22:6(4Z,7Z,10Z,13E,15E,19Z)-OH(17)); PC(18:3(6Z,9Z,12Z)/22:6(4Z,7Z,11E,13Z,15E,19Z)-2OH(10S,17)); PC(18:3(6Z,9Z,12Z)/22:6(4Z,8Z,10Z,13Z,16Z,19Z)-OH(7)); PC(18:3(6Z,9Z,12Z)/22:6(5Z,7Z,10Z,13Z,16Z,19Z)-OH(4)); PC(18:3(6Z,9Z,12Z)/22:6(5Z,8E,10Z,13Z,15E,19Z)-2OH(7S, 17S)); PC(18:3(6Z,9Z,12Z)/5-iso PGF2VI); PC(18:3(6Z,9Z,12Z)/6 keto-PGF1alpha); PC(18:3(6Z,9Z,12Z)/LTE4); PC(18:3(6Z,9Z,12Z)/PGD1); PC(18:3(6Z,9Z,12Z)/PGD2); PC(18:3(6Z,9Z,12Z)/PGE1); PC(18:3(6Z,9Z,12Z)/PGE2); PC(18:3(6Z,9Z,12Z)/PGF1alpha); PC(18:3(6Z,9Z,12Z)/PGF2alpha); PC(18:3(6Z,9Z,12Z)/PGJ2); PC(18:3(6Z,9Z,12Z)/TXB2); PC(18:3(9,11,15)-OH(13)/14:0); PC(18:3(9,11,15)-OH(13)/14:1(9Z)); PC(18:3(9,11,15)-OH(13)/15:0); PC(18:3(9,11,15)-OH(13)/16:0); PC(18:3(9,11,15)-OH(13)/16:1(9Z)); PC(18:3(9,11,15)-OH(13)/17:0); PC(18:3(9,11,15)-OH(13)/18:0); PC(18:3(9,11,15)-OH(13)/18:1(11Z)); PC(18:3(9,11,15)-OH(13)/18:1(9Z)); PC(18:3(9,11,15)-OH(13)/18:2(9Z,12Z)); PC(18:3(9,11,15)-OH(13)/18:3(6Z,9Z,12Z)); PC(18:3(9,11,15)-OH(13)/18:3(9Z,12Z,15Z)); PC(18:3(9,11,15)-OH(13)/18:4(6Z,9Z,12Z,15Z)); PC(18:3(9,11,15)-OH(13)/20:0); PC(18:3(9,11,15)-OH(13)/20:1(11Z)); PC(18:3(9,11,15)-OH(13)/20:2(11Z,14Z)); PC(18:3(9,11,15)-OH(13)/20:3(5Z,8Z,11Z)); PC(18:3(9,11,15)-OH(13)/20:3(8Z,11Z,14Z)); PC(18:3(9,11,15)-OH(13)/20:4(5Z,8Z,11Z,14Z)); PC(18:3(9,11,15)-OH(13)/20:4(8Z,11Z,14Z,17Z)); PC(18:3(9,11,15)-OH(13)/20:5(5Z,8Z,11Z,14Z,17Z)); PC(18:3(9,11,15)-OH(13)/22:0); PC(18:3(9,11,15)-OH(13)/22:1(13Z)); PC(18:3(9,11,15)-OH(13)/22:2(13Z,16Z)); PC(18:3(9,11,15)-OH(13)/22:3(10Z,13Z,16Z)); PC(18:3(9,11,15)-OH(13)/22:4(7Z,10Z,13Z,16Z)); PC(18:3(9,11,15)-OH(13)/22:5(4Z,7Z,10Z,13Z,16Z)); PC(18:3(9,11,15)-OH(13)/22:5(7Z,10Z,13Z,16Z,19Z)); PC(18:3(9,11,15)-OH(13)/22:6(4Z,7Z,10Z,13Z,16Z,19Z)); PC(18:3(9,11,15)-OH(13)/24:0); PC(18:3(9,11,15)-OH(13)/24:1(15Z)); PC(18:3(9,11,15)-OH(13)/2:0); PC(18:3(9,11,15)-OH(13)/DiMe(11,3)); PC(18:3(9,11,15)-OH(13)/DiMe(11,5)); PC(18:3(9,11,15)-OH(13)/DiMe(13,5)); PC(18:3(9,11,15)-OH(13)/DiMe(9,3)); PC(18:3(9,11,15)-OH(13)/DiMe(9,5)); PC(18:3(9,11,15)-OH(13)/P-16:0); PC(18:3(9,11,15)-OH(13)/P-18:0); PC(18:3(9,11,15)-OH(13)/P-18:1(11Z)); PC(18:3(9,11,15)-OH(13)/P-18:1(9Z)); PC(18:3(9Z,12Z,15Z)/18:1(12Z)-2OH(9,10)); PC(18:3(9Z,12Z,15Z)/18:1(12Z)-O(9S,10R)); PC(18:3(9Z,12Z,15Z)/18:1(9Z)-O(12,13)); PC(18:3(9Z,12Z,15Z)/18:2(10E,12Z)+=O(9)); PC(18:3(9Z,12Z,15Z)/18:2(9Z,11E)+=O(13)); PC(18:3(9Z,12Z,15Z)/18:3(10,12,15)-OH(9)); PC(18:3(9Z,12Z,15Z)/18:3(9,11,15)-OH(13)); PC(18:3(9Z,12Z,15Z)/19:0); PC(18:3(9Z,12Z,15Z)/19:1(9Z)); PC(18:3(9Z,12Z,15Z)/20:3(5Z,11Z,14Z)-O(8,9)); PC(18:3(9Z,12Z,15Z)/20:3(5Z,8Z,11Z)-O(14R,15S)); PC(18:3(9Z,12Z,15Z)/20:3(5Z,8Z,14Z)-O(11S,12R)); PC(18:3(9Z,12Z,15Z)/20:3(6,8,11)-OH(5)); PC(18:3(9Z,12Z,15Z)/20:3(8Z,11Z,14Z)-2OH(5,6)); PC(18:3(9Z,12Z,15Z)/20:3(8Z,11Z,14Z)-O(5,6)); PC(18:3(9Z,12Z,15Z)/20:4(5E,8Z,12Z,14Z)-OH(11R)); PC(18:3(9Z,12Z,15Z)/20:4(5Z,7E,11Z,14Z)-OH(9)); PC(18:3(9Z,12Z,15Z)/20:4(5Z,8Z,10E,14Z)-OH(12S)); PC(18:3(9Z,12Z,15Z)/20:4(5Z,8Z,11Z,13E)+=O(15)); PC(18:3(9Z,12Z,15Z)/20:4(5Z,8Z,11Z,13E)-OH(15S)); PC(18:3(9Z,12Z,15Z)/20:4(5Z,8Z,11Z,14Z)-OH(16R)); PC(18:3(9Z,12Z,15Z)/20:4(5Z,8Z,11Z,14Z)-OH(17)); PC(18:3(9Z,12Z,15Z)/20:4(5Z,8Z,11Z,14Z)-OH(18R)); PC(18:3(9Z,12Z,15Z)/20:4(5Z,8Z,11Z,14Z)-OH(19S)); PC(18:3(9Z,12Z,15Z)/20:4(5Z,8Z,11Z,14Z)-OH(20)); PC(18:3(9Z,12Z,15Z)/20:4(6E,8Z,11Z,13E)-2OH(5S,15S)); PC(18:3(9Z,12Z,15Z)/20:4(6E,8Z,11Z,14Z)+=O(5)); PC(18:3(9Z,12Z,15Z)/20:4(6E,8Z,11Z,14Z)-OH(5S)); PC(18:3(9Z,12Z,15Z)/20:4(6Z,8E,10E,14Z)-2OH(5S,12R)); PC(18:3(9Z,12Z,15Z)/20:4(7E,9E,11Z,13E)-3OH(5S,6R,15S)); PC(18:3(9Z,12Z,15Z)/20:4(8Z,11Z,14Z,17Z)-2OH(5S,6R)); PC(18:3(9Z,12Z,15Z)/20:5(5Z,8Z,10E,14Z,17Z)-OH(12)); PC(18:3(9Z,12Z,15Z)/20:5(5Z,8Z,11Z,14Z,16E)-OH(18)); PC(18:3(9Z,12Z,15Z)/20:5(5Z,8Z,11Z,14Z,16E)-OH(18R)); PC(18:3(9Z,12Z,15Z)/20:5(6E,8Z,11Z,14Z,17Z)-OH(5)); PC(18:3(9Z,12Z,15Z)/20:5(7Z,9Z,11E,13E,17Z)-3OH(5,6,15)); PC(18:3(9Z,12Z,15Z)/22:5(4Z,7Z,10Z,13Z,19Z)-O(16,17)); PC(18:3(9Z,12Z,15Z)/22:6(4Z,7Z,10Z,12E,16Z,19Z)-OH(14)); PC(18:3(9Z,12Z,15Z)/22:6(4Z,7Z,10Z,13E,15E,19Z)-OH(17)); PC(18:3(9Z,12Z,15Z)/22:6(4Z,7Z,11E,13Z,15E,19Z)-2OH(10S,17)); PC(18:3(9Z,12Z,15Z)/22:6(4Z,8Z,10Z,13Z,16Z,19Z)-OH(7)); PC(18:3(9Z,12Z,15Z)/22:6(5Z,7Z,10Z,13Z,16Z,19Z)-OH(4)); PC(18:3(9Z,12Z,15Z)/22:6(5Z,8E,10Z,13Z,15E,19Z)-2OH(7S, 17S)); PC(18:3(9Z,12Z,15Z)/5-iso PGF2VI); PC(18:3(9Z,12Z,15Z)/6 keto-PGF1alpha); PC(18:3(9Z,12Z,15Z)/LTE4); PC(18:3(9Z,12Z,15Z)/PGD1); PC(18:3(9Z,12Z,15Z)/PGD2); PC(18:3(9Z,12Z,15Z)/PGE1); PC(18:3(9Z,12Z,15Z)/PGE2); PC(18:3(9Z,12Z,15Z)/PGF1alpha); PC(18:3(9Z,12Z,15Z)/PGF2alpha); PC(18:3(9Z,12Z,15Z)/PGJ2); PC(18:3(9Z,12Z,15Z)/TXB2); PC(18:4(6Z,9Z,12Z,15Z)/18:1(12Z)-2OH(9,10)); PC(18:4(6Z,9Z,12Z,15Z)/18:1(12Z)-O(9S,10R)); PC(18:4(6Z,9Z,12Z,15Z)/18:1(9Z)-O(12,13)); PC(18:4(6Z,9Z,12Z,15Z)/18:2(10E,12Z)+=O(9)); PC(18:4(6Z,9Z,12Z,15Z)/18:2(9Z,11E)+=O(13)); PC(18:4(6Z,9Z,12Z,15Z)/18:3(10,12,15)-OH(9)); PC(18:4(6Z,9Z,12Z,15Z)/18:3(9,11,15)-OH(13)); PC(18:4(6Z,9Z,12Z,15Z)/20:3(5Z,11Z,14Z)-O(8,9)); PC(18:4(6Z,9Z,12Z,15Z)/20:3(5Z,8Z,11Z)-O(14R,15S)); PC(18:4(6Z,9Z,12Z,15Z)/20:3(5Z,8Z,14Z)-O(11S,12R)); PC(18:4(6Z,9Z,12Z,15Z)/20:3(6,8,11)-OH(5)); PC(18:4(6Z,9Z,12Z,15Z)/20:3(8Z,11Z,14Z)-2OH(5,6)); PC(18:4(6Z,9Z,12Z,15Z)/20:3(8Z,11Z,14Z)-O(5,6)); PC(18:4(6Z,9Z,12Z,15Z)/20:4(5E,8Z,12Z,14Z)-OH(11R)); PC(18:4(6Z,9Z,12Z,15Z)/20:4(5Z,7E,11Z,14Z)-OH(9)); PC(18:4(6Z,9Z,12Z,15Z)/20:4(5Z,8Z,10E,14Z)-OH(12S)); PC(18:4(6Z,9Z,12Z,15Z)/20:4(5Z,8Z,11Z,13E)+=O(15)); PC(18:4(6Z,9Z,12Z,15Z)/20:4(5Z,8Z,11Z,13E)-OH(15S)); PC(18:4(6Z,9Z,12Z,15Z)/20:4(5Z,8Z,11Z,14Z)-OH(16R)); PC(18:4(6Z,9Z,12Z,15Z)/20:4(5Z,8Z,11Z,14Z)-OH(17)); PC(18:4(6Z,9Z,12Z,15Z)/20:4(5Z,8Z,11Z,14Z)-OH(18R)); PC(18:4(6Z,9Z,12Z,15Z)/20:4(5Z,8Z,11Z,14Z)-OH(19S)); PC(18:4(6Z,9Z,12Z,15Z)/20:4(5Z,8Z,11Z,14Z)-OH(20)); PC(18:4(6Z,9Z,12Z,15Z)/20:4(6E,8Z,11Z,13E)-2OH(5S,15S)); PC(18:4(6Z,9Z,12Z,15Z)/20:4(6E,8Z,11Z,14Z)+=O(5)); PC(18:4(6Z,9Z,12Z,15Z)/20:4(6E,8Z,11Z,14Z)-OH(5S)); PC(18:4(6Z,9Z,12Z,15Z)/20:4(6Z,8E,10E,14Z)-2OH(5S,12R)); PC(18:4(6Z,9Z,12Z,15Z)/20:4(7E,9E,11Z,13E)-3OH(5S,6R,15S)); PC(18:4(6Z,9Z,12Z,15Z)/20:4(8Z,11Z,14Z,17Z)-2OH(5S,6R)); PC(18:4(6Z,9Z,12Z,15Z)/20:5(5Z,8Z,10E,14Z,17Z)-OH(12)); PC(18:4(6Z,9Z,12Z,15Z)/20:5(5Z,8Z,11Z,14Z,16E)-OH(18)); PC(18:4(6Z,9Z,12Z,15Z)/20:5(5Z,8Z,11Z,14Z,16E)-OH(18R)); PC(18:4(6Z,9Z,12Z,15Z)/20:5(6E,8Z,11Z,14Z,17Z)-OH(5)); PC(18:4(6Z,9Z,12Z,15Z)/20:5(7Z,9Z,11E,13E,17Z)-3OH(5,6,15)); PC(18:4(6Z,9Z,12Z,15Z)/22:5(4Z,7Z,10Z,13Z,19Z)-O(16,17)); PC(18:4(6Z,9Z,12Z,15Z)/22:6(4Z,7Z,10Z,12E,16Z,19Z)-OH(14)); PC(18:4(6Z,9Z,12Z,15Z)/22:6(4Z,7Z,10Z,13E,15E,19Z)-OH(17)); PC(18:4(6Z,9Z,12Z,15Z)/22:6(4Z,7Z,11E,13Z,15E,19Z)-2OH(10S,17)); PC(18:4(6Z,9Z,12Z,15Z)/22:6(4Z,8Z,10Z,13Z,16Z,19Z)-OH(7)); PC(18:4(6Z,9Z,12Z,15Z)/22:6(5Z,7Z,10Z,13Z,16Z,19Z)-OH(4)); PC(18:4(6Z,9Z,12Z,15Z)/22:6(5Z,8E,10Z,13Z,15E,19Z)-2OH(7S, 17S)); PC(18:4(6Z,9Z,12Z,15Z)/5-iso PGF2VI); PC(18:4(6Z,9Z,12Z,15Z)/6 keto-PGF1alpha); PC(18:4(6Z,9Z,12Z,15Z)/LTE4); PC(18:4(6Z,9Z,12Z,15Z)/PGD1); PC(18:4(6Z,9Z,12Z,15Z)/PGD2); PC(18:4(6Z,9Z,12Z,15Z)/PGE1); PC(18:4(6Z,9Z,12Z,15Z)/PGE2); PC(18:4(6Z,9Z,12Z,15Z)/PGF1alpha); PC(18:4(6Z,9Z,12Z,15Z)/PGF2alpha); PC(18:4(6Z,9Z,12Z,15Z)/PGJ2); PC(18:4(6Z,9Z,12Z,15Z)/TXB2); PC(20:0/18:1(12Z)-2OH(9,10)); PC(20:0/18:1(12Z)-O(9S,10R)); PC(20:0/18:1(9Z)-O(12,13)); PC(20:0/18:2(10E,12Z)+=O(9)); PC(20:0/18:2(9Z,11E)+=O(13)); PC(20:0/18:3(10,12,15)-OH(9)); PC(20:0/18:3(9,11,15)-OH(13)); PC(20:0/20:3(5Z,11Z,14Z)-O(8,9)); PC(20:0/20:3(5Z,8Z,11Z)-O(14R,15S)); PC(20:0/20:3(5Z,8Z,14Z)-O(11S,12R)); PC(20:0/20:3(6,8,11)-OH(5)); PC(20:0/20:3(8Z,11Z,14Z)-2OH(5,6)); PC(20:0/20:3(8Z,11Z,14Z)-O(5,6)); PC(20:0/20:4(5E,8Z,12Z,14Z)-OH(11R)); PC(20:0/20:4(5Z,7E,11Z,14Z)-OH(9)); PC(20:0/20:4(5Z,8Z,10E,14Z)-OH(12S)); PC(20:0/20:4(5Z,8Z,11Z,13E)+=O(15)); PC(20:0/20:4(5Z,8Z,11Z,13E)-OH(15S)); PC(20:0/20:4(5Z,8Z,11Z,14Z)-OH(16R)); PC(20:0/20:4(5Z,8Z,11Z,14Z)-OH(17)); PC(20:0/20:4(5Z,8Z,11Z,14Z)-OH(18R)); PC(20:0/20:4(5Z,8Z,11Z,14Z)-OH(19S)); PC(20:0/20:4(5Z,8Z,11Z,14Z)-OH(20)); PC(20:0/20:4(6E,8Z,11Z,13E)-2OH(5S,15S)); PC(20:0/20:4(6E,8Z,11Z,14Z)+=O(5)); PC(20:0/20:4(6E,8Z,11Z,14Z)-OH(5S)); PC(20:0/20:4(6Z,8E,10E,14Z)-2OH(5S,12R)); PC(20:0/20:4(7E,9E,11Z,13E)-3OH(5S,6R,15S)); PC(20:0/20:4(8Z,11Z,14Z,17Z)-2OH(5S,6R)); PC(20:0/20:5(5Z,8Z,10E,14Z,17Z)-OH(12)); PC(20:0/20:5(5Z,8Z,11Z,14Z,16E)-OH(18)); PC(20:0/20:5(5Z,8Z,11Z,14Z,16E)-OH(18R)); PC(20:0/20:5(6E,8Z,11Z,14Z,17Z)-OH(5)); PC(20:0/20:5(7Z,9Z,11E,13E,17Z)-3OH(5,6,15)); PC(20:0/22:5(4Z,7Z,10Z,13Z,19Z)-O(16,17)); PC(20:0/22:6(4Z,7Z,10Z,12E,16Z,19Z)-OH(14)); PC(20:0/22:6(4Z,7Z,10Z,13E,15E,19Z)-OH(17)); PC(20:0/22:6(4Z,7Z,11E,13Z,15E,19Z)-2OH(10S,17)); PC(20:0/22:6(4Z,8Z,10Z,13Z,16Z,19Z)-OH(7)); PC(20:0/22:6(5Z,7Z,10Z,13Z,16Z,19Z)-OH(4)); PC(20:0/22:6(5Z,8E,10Z,13Z,15E,19Z)-2OH(7S, 17S)); PC(20:0/5-iso PGF2VI); PC(20:0/6 keto-PGF1alpha); PC(20:0/LTE4); PC(20:0/PGD1); PC(20:0/PGD2); PC(20:0/PGE1); PC(20:0/PGE2); PC(20:0/PGF1alpha); PC(20:0/PGF2alpha); PC(20:0/PGJ2); PC(20:0/TXB2); PC(20:1(11Z)/18:1(12Z)-2OH(9,10)); PC(20:1(11Z)/18:1(12Z)-O(9S,10R)); PC(20:1(11Z)/18:1(9Z)-O(12,13)); PC(20:1(11Z)/18:2(10E,12Z)+=O(9)); PC(20:1(11Z)/18:2(9Z,11E)+=O(13)); PC(20:1(11Z)/18:3(10,12,15)-OH(9)); PC(20:1(11Z)/18:3(9,11,15)-OH(13)); PC(20:1(11Z)/20:3(5Z,11Z,14Z)-O(8,9)); PC(20:1(11Z)/20:3(5Z,8Z,11Z)-O(14R,15S)); PC(20:1(11Z)/20:3(5Z,8Z,14Z)-O(11S,12R)); PC(20:1(11Z)/20:3(6,8,11)-OH(5)); PC(20:1(11Z)/20:3(8Z,11Z,14Z)-2OH(5,6)); PC(20:1(11Z)/20:3(8Z,11Z,14Z)-O(5,6)); PC(20:1(11Z)/20:4(5E,8Z,12Z,14Z)-OH(11R)); PC(20:1(11Z)/20:4(5Z,7E,11Z,14Z)-OH(9)); PC(20:1(11Z)/20:4(5Z,8Z,10E,14Z)-OH(12S)); PC(20:1(11Z)/20:4(5Z,8Z,11Z,13E)+=O(15)); PC(20:1(11Z)/20:4(5Z,8Z,11Z,13E)-OH(15S)); PC(20:1(11Z)/20:4(5Z,8Z,11Z,14Z)-OH(16R)); PC(20:1(11Z)/20:4(5Z,8Z,11Z,14Z)-OH(17)); PC(20:1(11Z)/20:4(5Z,8Z,11Z,14Z)-OH(18R)); PC(20:1(11Z)/20:4(5Z,8Z,11Z,14Z)-OH(19S)); PC(20:1(11Z)/20:4(5Z,8Z,11Z,14Z)-OH(20)); PC(20:1(11Z)/20:4(6E,8Z,11Z,13E)-2OH(5S,15S)); PC(20:1(11Z)/20:4(6E,8Z,11Z,14Z)+=O(5)); PC(20:1(11Z)/20:4(6E,8Z,11Z,14Z)-OH(5S)); PC(20:1(11Z)/20:4(6Z,8E,10E,14Z)-2OH(5S,12R)); PC(20:1(11Z)/20:4(7E,9E,11Z,13E)-3OH(5S,6R,15S)); PC(20:1(11Z)/20:4(8Z,11Z,14Z,17Z)-2OH(5S,6R)); PC(20:1(11Z)/20:5(5Z,8Z,10E,14Z,17Z)-OH(12)); PC(20:1(11Z)/20:5(5Z,8Z,11Z,14Z,16E)-OH(18)); PC(20:1(11Z)/20:5(5Z,8Z,11Z,14Z,16E)-OH(18R)); PC(20:1(11Z)/20:5(6E,8Z,11Z,14Z,17Z)-OH(5)); PC(20:1(11Z)/20:5(7Z,9Z,11E,13E,17Z)-3OH(5,6,15)); PC(20:1(11Z)/22:5(4Z,7Z,10Z,13Z,19Z)-O(16,17)); PC(20:1(11Z)/22:6(4Z,7Z,10Z,12E,16Z,19Z)-OH(14)); PC(20:1(11Z)/22:6(4Z,7Z,10Z,13E,15E,19Z)-OH(17)); PC(20:1(11Z)/22:6(4Z,7Z,11E,13Z,15E,19Z)-2OH(10S,17)); PC(20:1(11Z)/22:6(4Z,8Z,10Z,13Z,16Z,19Z)-OH(7)); PC(20:1(11Z)/22:6(5Z,7Z,10Z,13Z,16Z,19Z)-OH(4)); PC(20:1(11Z)/22:6(5Z,8E,10Z,13Z,15E,19Z)-2OH(7S, 17S)); PC(20:1(11Z)/5-iso PGF2VI); PC(20:1(11Z)/6 keto-PGF1alpha); PC(20:1(11Z)/LTE4); PC(20:1(11Z)/PGD1); PC(20:1(11Z)/PGD2); PC(20:1(11Z)/PGE1); PC(20:1(11Z)/PGE2); PC(20:1(11Z)/PGF1alpha); PC(20:1(11Z)/PGF2alpha); PC(20:1(11Z)/PGJ2); PC(20:1(11Z)/TXB2); PC(20:2(11Z,14Z)/18:1(12Z)-2OH(9,10)); PC(20:2(11Z,14Z)/18:1(12Z)-O(9S,10R)); PC(20:2(11Z,14Z)/18:1(9Z)-O(12,13)); PC(20:2(11Z,14Z)/18:2(10E,12Z)+=O(9)); PC(20:2(11Z,14Z)/18:2(9Z,11E)+=O(13)); PC(20:2(11Z,14Z)/18:3(10,12,15)-OH(9)); PC(20:2(11Z,14Z)/18:3(9,11,15)-OH(13)); PC(20:2(11Z,14Z)/20:3(5Z,11Z,14Z)-O(8,9)); PC(20:2(11Z,14Z)/20:3(5Z,8Z,11Z)-O(14R,15S)); PC(20:2(11Z,14Z)/20:3(5Z,8Z,14Z)-O(11S,12R)); PC(20:2(11Z,14Z)/20:3(6,8,11)-OH(5)); PC(20:2(11Z,14Z)/20:3(8Z,11Z,14Z)-2OH(5,6)); PC(20:2(11Z,14Z)/20:3(8Z,11Z,14Z)-O(5,6)); PC(20:2(11Z,14Z)/20:4(5E,8Z,12Z,14Z)-OH(11R)); PC(20:2(11Z,14Z)/20:4(5Z,7E,11Z,14Z)-OH(9)); PC(20:2(11Z,14Z)/20:4(5Z,8Z,10E,14Z)-OH(12S)); PC(20:2(11Z,14Z)/20:4(5Z,8Z,11Z,13E)+=O(15)); PC(20:2(11Z,14Z)/20:4(5Z,8Z,11Z,13E)-OH(15S)); PC(20:2(11Z,14Z)/20:4(5Z,8Z,11Z,14Z)-OH(16R)); PC(20:2(11Z,14Z)/20:4(5Z,8Z,11Z,14Z)-OH(17)); PC(20:2(11Z,14Z)/20:4(5Z,8Z,11Z,14Z)-OH(18R)); PC(20:2(11Z,14Z)/20:4(5Z,8Z,11Z,14Z)-OH(19S)); PC(20:2(11Z,14Z)/20:4(5Z,8Z,11Z,14Z)-OH(20)); PC(20:2(11Z,14Z)/20:4(6E,8Z,11Z,13E)-2OH(5S,15S)); PC(20:2(11Z,14Z)/20:4(6E,8Z,11Z,14Z)+=O(5)); PC(20:2(11Z,14Z)/20:4(6E,8Z,11Z,14Z)-OH(5S)); PC(20:2(11Z,14Z)/20:4(6Z,8E,10E,14Z)-2OH(5S,12R)); PC(20:2(11Z,14Z)/20:4(7E,9E,11Z,13E)-3OH(5S,6R,15S)); PC(20:2(11Z,14Z)/20:4(8Z,11Z,14Z,17Z)-2OH(5S,6R)); PC(20:2(11Z,14Z)/20:5(5Z,8Z,10E,14Z,17Z)-OH(12)); PC(20:2(11Z,14Z)/20:5(5Z,8Z,11Z,14Z,16E)-OH(18)); PC(20:2(11Z,14Z)/20:5(5Z,8Z,11Z,14Z,16E)-OH(18R)); PC(20:2(11Z,14Z)/20:5(6E,8Z,11Z,14Z,17Z)-OH(5)); PC(20:2(11Z,14Z)/20:5(7Z,9Z,11E,13E,17Z)-3OH(5,6,15)); PC(20:2(11Z,14Z)/22:5(4Z,7Z,10Z,13Z,19Z)-O(16,17)); PC(20:2(11Z,14Z)/22:6(4Z,7Z,10Z,12E,16Z,19Z)-OH(14)); PC(20:2(11Z,14Z)/22:6(4Z,7Z,10Z,13E,15E,19Z)-OH(17)); PC(20:2(11Z,14Z)/22:6(4Z,7Z,11E,13Z,15E,19Z)-2OH(10S,17)); PC(20:2(11Z,14Z)/22:6(4Z,8Z,10Z,13Z,16Z,19Z)-OH(7)); PC(20:2(11Z,14Z)/22:6(5Z,7Z,10Z,13Z,16Z,19Z)-OH(4)); PC(20:2(11Z,14Z)/22:6(5Z,8E,10Z,13Z,15E,19Z)-2OH(7S, 17S)); PC(20:2(11Z,14Z)/5-iso PGF2VI); PC(20:2(11Z,14Z)/6 keto-PGF1alpha); PC(20:2(11Z,14Z)/LTE4); PC(20:2(11Z,14Z)/PGD1); PC(20:2(11Z,14Z)/PGD2); PC(20:2(11Z,14Z)/PGE1); PC(20:2(11Z,14Z)/PGE2); PC(20:2(11Z,14Z)/PGF1alpha); PC(20:2(11Z,14Z)/PGF2alpha); PC(20:2(11Z,14Z)/PGJ2); PC(20:2(11Z,14Z)/TXB2); PC(20:3(5Z,11Z,14Z)-O(8,9)/14:0); PC(20:3(5Z,11Z,14Z)-O(8,9)/14:1(9Z)); PC(20:3(5Z,11Z,14Z)-O(8,9)/15:0); PC(20:3(5Z,11Z,14Z)-O(8,9)/16:0); PC(20:3(5Z,11Z,14Z)-O(8,9)/16:1(9Z)); PC(20:3(5Z,11Z,14Z)-O(8,9)/17:0); PC(20:3(5Z,11Z,14Z)-O(8,9)/18:0); PC(20:3(5Z,11Z,14Z)-O(8,9)/18:1(11Z)); PC(20:3(5Z,11Z,14Z)-O(8,9)/18:1(9Z)); PC(20:3(5Z,11Z,14Z)-O(8,9)/18:2(9Z,12Z)); PC(20:3(5Z,11Z,14Z)-O(8,9)/18:3(6Z,9Z,12Z)); PC(20:3(5Z,11Z,14Z)-O(8,9)/18:3(9Z,12Z,15Z)); PC(20:3(5Z,11Z,14Z)-O(8,9)/18:4(6Z,9Z,12Z,15Z)); PC(20:3(5Z,11Z,14Z)-O(8,9)/20:0); PC(20:3(5Z,11Z,14Z)-O(8,9)/20:1(11Z)); PC(20:3(5Z,11Z,14Z)-O(8,9)/20:2(11Z,14Z)); PC(20:3(5Z,11Z,14Z)-O(8,9)/20:3(8Z,11Z,14Z)); PC(20:3(5Z,11Z,14Z)-O(8,9)/20:4(5Z,8Z,11Z,14Z)); PC(20:3(5Z,11Z,14Z)-O(8,9)/20:4(8Z,11Z,14Z,17Z)); PC(20:3(5Z,11Z,14Z)-O(8,9)/20:5(5Z,8Z,11Z,14Z,17Z)); PC(20:3(5Z,11Z,14Z)-O(8,9)/22:0); PC(20:3(5Z,11Z,14Z)-O(8,9)/22:1(13Z)); PC(20:3(5Z,11Z,14Z)-O(8,9)/22:2(13Z,16Z)); PC(20:3(5Z,11Z,14Z)-O(8,9)/22:3(10Z,13Z,16Z)); PC(20:3(5Z,11Z,14Z)-O(8,9)/22:4(7Z,10Z,13Z,16Z)); PC(20:3(5Z,11Z,14Z)-O(8,9)/22:5(4Z,7Z,10Z,13Z,16Z)); PC(20:3(5Z,11Z,14Z)-O(8,9)/22:5(7Z,10Z,13Z,16Z,19Z)); PC(20:3(5Z,11Z,14Z)-O(8,9)/22:6(4Z,7Z,10Z,13Z,16Z,19Z)); PC(20:3(5Z,11Z,14Z)-O(8,9)/24:0); PC(20:3(5Z,11Z,14Z)-O(8,9)/24:1(15Z)); PC(20:3(5Z,11Z,14Z)-O(8,9)/2:0); PC(20:3(5Z,11Z,14Z)-O(8,9)/DiMe(11,3)); PC(20:3(5Z,11Z,14Z)-O(8,9)/DiMe(11,5)); PC(20:3(5Z,11Z,14Z)-O(8,9)/DiMe(13,5)); PC(20:3(5Z,11Z,14Z)-O(8,9)/DiMe(9,3)); PC(20:3(5Z,11Z,14Z)-O(8,9)/DiMe(9,5)); PC(20:3(5Z,11Z,14Z)-O(8,9)/P-16:0); PC(20:3(5Z,11Z,14Z)-O(8,9)/P-18:0); PC(20:3(5Z,11Z,14Z)-O(8,9)/P-18:1(11Z)); PC(20:3(5Z,11Z,14Z)-O(8,9)/P-18:1(9Z)); PC(20:3(5Z,8Z,11Z)-O(14R,15S)/14:0); PC(20:3(5Z,8Z,11Z)-O(14R,15S)/14:1(9Z)); PC(20:3(5Z,8Z,11Z)-O(14R,15S)/15:0); PC(20:3(5Z,8Z,11Z)-O(14R,15S)/16:0); PC(20:3(5Z,8Z,11Z)-O(14R,15S)/16:1(9Z)); PC(20:3(5Z,8Z,11Z)-O(14R,15S)/17:0); PC(20:3(5Z,8Z,11Z)-O(14R,15S)/18:0); PC(20:3(5Z,8Z,11Z)-O(14R,15S)/18:1(11Z)); PC(20:3(5Z,8Z,11Z)-O(14R,15S)/18:1(9Z)); PC(20:3(5Z,8Z,11Z)-O(14R,15S)/18:2(9Z,12Z)); PC(20:3(5Z,8Z,11Z)-O(14R,15S)/18:3(6Z,9Z,12Z)); PC(20:3(5Z,8Z,11Z)-O(14R,15S)/18:3(9Z,12Z,15Z)); PC(20:3(5Z,8Z,11Z)-O(14R,15S)/18:4(6Z,9Z,12Z,15Z)); PC(20:3(5Z,8Z,11Z)-O(14R,15S)/20:0); PC(20:3(5Z,8Z,11Z)-O(14R,15S)/20:1(11Z)); PC(20:3(5Z,8Z,11Z)-O(14R,15S)/20:2(11Z,14Z)); PC(20:3(5Z,8Z,11Z)-O(14R,15S)/20:3(5Z,8Z,11Z)); PC(20:3(5Z,8Z,11Z)-O(14R,15S)/20:3(8Z,11Z,14Z)); PC(20:3(5Z,8Z,11Z)-O(14R,15S)/20:4(5Z,8Z,11Z,14Z)); PC(20:3(5Z,8Z,11Z)-O(14R,15S)/20:4(8Z,11Z,14Z,17Z)); PC(20:3(5Z,8Z,11Z)-O(14R,15S)/20:5(5Z,8Z,11Z,14Z,17Z)); PC(20:3(5Z,8Z,11Z)-O(14R,15S)/22:0); PC(20:3(5Z,8Z,11Z)-O(14R,15S)/22:1(13Z)); PC(20:3(5Z,8Z,11Z)-O(14R,15S)/22:2(13Z,16Z)); PC(20:3(5Z,8Z,11Z)-O(14R,15S)/22:3(10Z,13Z,16Z)); PC(20:3(5Z,8Z,11Z)-O(14R,15S)/22:4(7Z,10Z,13Z,16Z)); PC(20:3(5Z,8Z,11Z)-O(14R,15S)/22:5(4Z,7Z,10Z,13Z,16Z)); PC(20:3(5Z,8Z,11Z)-O(14R,15S)/22:5(7Z,10Z,13Z,16Z,19Z)); PC(20:3(5Z,8Z,11Z)-O(14R,15S)/22:6(4Z,7Z,10Z,13Z,16Z,19Z)); PC(20:3(5Z,8Z,11Z)-O(14R,15S)/24:0); PC(20:3(5Z,8Z,11Z)-O(14R,15S)/24:1(15Z)); PC(20:3(5Z,8Z,11Z)-O(14R,15S)/2:0); PC(20:3(5Z,8Z,11Z)-O(14R,15S)/DiMe(11,3)); PC(20:3(5Z,8Z,11Z)-O(14R,15S)/DiMe(11,5)); PC(20:3(5Z,8Z,11Z)-O(14R,15S)/DiMe(13,5)); PC(20:3(5Z,8Z,11Z)-O(14R,15S)/DiMe(9,3)); PC(20:3(5Z,8Z,11Z)-O(14R,15S)/DiMe(9,5)); PC(20:3(5Z,8Z,11Z)-O(14R,15S)/P-16:0); PC(20:3(5Z,8Z,11Z)-O(14R,15S)/P-18:0); PC(20:3(5Z,8Z,11Z)-O(14R,15S)/P-18:1(11Z)); PC(20:3(5Z,8Z,11Z)-O(14R,15S)/P-18:1(9Z)); PC(20:3(5Z,8Z,11Z)/18:1(12Z)-2OH(9,10)); PC(20:3(5Z,8Z,11Z)/18:1(12Z)-O(9S,10R)); PC(20:3(5Z,8Z,11Z)/18:1(9Z)-O(12,13)); PC(20:3(5Z,8Z,11Z)/18:2(10E,12Z)+=O(9)); PC(20:3(5Z,8Z,11Z)/18:2(9Z,11E)+=O(13)); PC(20:3(5Z,8Z,11Z)/18:3(10,12,15)-OH(9)); PC(20:3(5Z,8Z,11Z)/18:3(9,11,15)-OH(13)); PC(20:3(5Z,8Z,11Z)/20:3(5Z,11Z,14Z)-O(8,9)); PC(20:3(5Z,8Z,11Z)/20:3(5Z,8Z,11Z)-O(14R,15S)); PC(20:3(5Z,8Z,11Z)/20:3(5Z,8Z,14Z)-O(11S,12R)); PC(20:3(5Z,8Z,11Z)/20:3(6,8,11)-OH(5)); PC(20:3(5Z,8Z,11Z)/20:3(8Z,11Z,14Z)-2OH(5,6)); PC(20:3(5Z,8Z,11Z)/20:3(8Z,11Z,14Z)-O(5,6)); PC(20:3(5Z,8Z,11Z)/20:4(5E,8Z,12Z,14Z)-OH(11R)); PC(20:3(5Z,8Z,11Z)/20:4(5Z,7E,11Z,14Z)-OH(9)); PC(20:3(5Z,8Z,11Z)/20:4(5Z,8Z,10E,14Z)-OH(12S)); PC(20:3(5Z,8Z,11Z)/20:4(5Z,8Z,11Z,13E)+=O(15)); PC(20:3(5Z,8Z,11Z)/20:4(5Z,8Z,11Z,13E)-OH(15S)); PC(20:3(5Z,8Z,11Z)/20:4(5Z,8Z,11Z,14Z)-OH(16R)); PC(20:3(5Z,8Z,11Z)/20:4(5Z,8Z,11Z,14Z)-OH(17)); PC(20:3(5Z,8Z,11Z)/20:4(5Z,8Z,11Z,14Z)-OH(18R)); PC(20:3(5Z,8Z,11Z)/20:4(5Z,8Z,11Z,14Z)-OH(19S)); PC(20:3(5Z,8Z,11Z)/20:4(5Z,8Z,11Z,14Z)-OH(20)); PC(20:3(5Z,8Z,11Z)/20:4(6E,8Z,11Z,13E)-2OH(5S,15S)); PC(20:3(5Z,8Z,11Z)/20:4(6E,8Z,11Z,14Z)+=O(5)); PC(20:3(5Z,8Z,11Z)/20:4(6E,8Z,11Z,14Z)-OH(5S)); PC(20:3(5Z,8Z,11Z)/20:4(6Z,8E,10E,14Z)-2OH(5S,12R)); PC(20:3(5Z,8Z,11Z)/20:4(7E,9E,11Z,13E)-3OH(5S,6R,15S)); PC(20:3(5Z,8Z,11Z)/20:4(8Z,11Z,14Z,17Z)-2OH(5S,6R)); PC(20:3(5Z,8Z,11Z)/20:5(5Z,8Z,10E,14Z,17Z)-OH(12)); PC(20:3(5Z,8Z,11Z)/20:5(5Z,8Z,11Z,14Z,16E)-OH(18)); PC(20:3(5Z,8Z,11Z)/20:5(5Z,8Z,11Z,14Z,16E)-OH(18R)); PC(20:3(5Z,8Z,11Z)/20:5(6E,8Z,11Z,14Z,17Z)-OH(5)); PC(20:3(5Z,8Z,11Z)/20:5(7Z,9Z,11E,13E,17Z)-3OH(5,6,15)); PC(20:3(5Z,8Z,11Z)/22:5(4Z,7Z,10Z,13Z,19Z)-O(16,17)); PC(20:3(5Z,8Z,11Z)/22:6(4Z,7Z,10Z,12E,16Z,19Z)-OH(14)); PC(20:3(5Z,8Z,11Z)/22:6(4Z,7Z,10Z,13E,15E,19Z)-OH(17)); PC(20:3(5Z,8Z,11Z)/22:6(4Z,7Z,11E,13Z,15E,19Z)-2OH(10S,17)); PC(20:3(5Z,8Z,11Z)/22:6(4Z,8Z,10Z,13Z,16Z,19Z)-OH(7)); PC(20:3(5Z,8Z,11Z)/22:6(5Z,7Z,10Z,13Z,16Z,19Z)-OH(4)); PC(20:3(5Z,8Z,11Z)/22:6(5Z,8E,10Z,13Z,15E,19Z)-2OH(7S, 17S)); PC(20:3(5Z,8Z,11Z)/5-iso PGF2VI); PC(20:3(5Z,8Z,11Z)/6 keto-PGF1alpha); PC(20:3(5Z,8Z,11Z)/LTE4); PC(20:3(5Z,8Z,11Z)/PGD1); PC(20:3(5Z,8Z,11Z)/PGD2); PC(20:3(5Z,8Z,11Z)/PGE1); PC(20:3(5Z,8Z,11Z)/PGE2); PC(20:3(5Z,8Z,11Z)/PGF1alpha); PC(20:3(5Z,8Z,11Z)/PGF2alpha); PC(20:3(5Z,8Z,11Z)/PGJ2); PC(20:3(5Z,8Z,11Z)/TXB2); PC(20:3(5Z,8Z,14Z)-O(11S,12R)/14:0); PC(20:3(5Z,8Z,14Z)-O(11S,12R)/14:1(9Z)); PC(20:3(5Z,8Z,14Z)-O(11S,12R)/15:0); PC(20:3(5Z,8Z,14Z)-O(11S,12R)/16:0); PC(20:3(5Z,8Z,14Z)-O(11S,12R)/16:1(9Z)); PC(20:3(5Z,8Z,14Z)-O(11S,12R)/17:0); PC(20:3(5Z,8Z,14Z)-O(11S,12R)/18:0); PC(20:3(5Z,8Z,14Z)-O(11S,12R)/18:1(11Z)); PC(20:3(5Z,8Z,14Z)-O(11S,12R)/18:1(9Z)); PC(20:3(5Z,8Z,14Z)-O(11S,12R)/18:2(9Z,12Z)); PC(20:3(5Z,8Z,14Z)-O(11S,12R)/18:3(6Z,9Z,12Z)); PC(20:3(5Z,8Z,14Z)-O(11S,12R)/18:3(9Z,12Z,15Z)); PC(20:3(5Z,8Z,14Z)-O(11S,12R)/18:4(6Z,9Z,12Z,15Z)); PC(20:3(5Z,8Z,14Z)-O(11S,12R)/20:0)

Protein: Choline kinase alpha (gene CHKA, UniProt P35790, HMDBP00778, locus 11q13.2); also called CHETK-alpha, CK, EK, Ethanolamine kinase (part 10 of 16)